# De Novo Triacylglycerol Biosynthesis TG(i-24:0/i-19:0/i-17:0) (SMP0150023)

Organism: Mus musculus
Category: Metabolite Pathway / Metabolic

## Description
A triglyceride (TG, triacylglycerol, TAG, or triacylglyceride) is an ester derived from glycerol and three fatty acids. Triglycerides are the main constituents of body fat in humans and other animals, as well as vegetable fat. They are also present in the blood to enable the bidirectional transference of adipose fat and blood glucose from the liver, and are a major component of human skin oils. (Wikipedia) De novo biosynthesis of triglycerides is also known as the phosphatidic acid pathway, and it is mainly associated with the liver and adipose tissue. All membrane-localized enzymes are coloured dark green in the image. First, dihydroxyacetone phosphate (or glycerone phosphate) from glycolysis is used by the cytosolic enzyme glycerol-3-phosphate dehydrogenase [NAD(+)] to synthesize sn-glycerol 3-phosphate. Second, the mitochondrial outer membrane enzyme glycerol-3-phosphate acyltransferase esterifies an acyl-group to the sn-1 position of sn-glycerol 3-phosphate to form 1-acyl-sn-glycerol 3-phosphate (lysophosphatidic acid or LPA). The next three steps are localized to the endoplasmic reticulum membrane. The enzyme 1-acyl-sn-glycerol-3-phosphate acyltransferase converts LPA into phosphatidic acid (1,2-diacyl-sn-glycerol 3-phosphate) by esterifying an acyl-group to the sn-2 position of the glycerol backbone. Next, magnesium-dependent phosphatidate phosphatase catalyzes the conversion of phosphatidic acid into diacylglycerol. Last, the enzyme diacylglycerol O-acyltransferase synthesizes triacylglycerol from diacylglycerol and a fatty acyl-CoA.

## Reactions among these elements
1. Dihydroxyacetone phosphate + NADH => Glycerol 3-phosphate + NAD; enzyme: Glycerol-3-phosphate dehydrogenase [NAD(+)], cytoplasmic (Gpd1)
2. Isotetracosanoyl-CoA + Glycerol 3-phosphate => Coenzyme A + LysoPA(i-24:0/0:0); enzyme: Glycerol-3-phosphate acyltransferase (Gpam)
3. LysoPA(i-24:0/0:0) + Isononadecanoyl-CoA => Coenzyme A + PA(i-24:0/i-19:0); enzyme: 1-Acyl-sn-glycerol-3-phosphate acyltransferase
4. PA(i-24:0/i-19:0) + Water => DG(i-24:0/i-19:0/0:0) + Phosphate; enzyme: Phosphatidate phosphatase
5. DG(i-24:0/i-19:0/0:0) + Isoheptadecanoyl-CoA => TG(i-24:0/i-19:0/i-17:0) + Coenzyme A; enzyme: Diacylglycerol O-acyltransferase

## Proteins
Glycerol-3-phosphate dehydrogenase [NAD(+)], cytoplasmic (Gpd1, P13707)

## Metabolites
Coenzyme A; DG(i-24:0/i-19:0/0:0); Dihydroxyacetone phosphate; Glycerol 3-phosphate; Hydrogen Ion; Isoheptadecanoyl-CoA; Isononadecanoyl-CoA; Isotetracosanoyl-CoA; LysoPA(i-24:0/0:0); NAD; NADH; PA(i-24:0/i-19:0); Phosphate; TG(i-24:0/i-19:0/i-17:0); Water

## References
PMID 3027100, PMID 3755721, PMID 3015943, PMID 1721057, PMID 16682971, PMID 16141072, PMID 9299423, PMID 14656967, PMID 15367102, PMID 11792863, PMID 11138012, PMID 9789033